Cardiolipin Biosynthesis CL(20:3(11Z,14Z,17Z)/14:0/22:6(4Z,7Z,10Z,13Z,16Z,19Z)/14:0) (SMP0307597)

Organism: Mus musculus
Category: Metabolite Pathway / Metabolic

Summary:
Cardiolipin (CL) is an important component of the inner mitochondrial membrane where it constitutes about 20% of the total lipid composition. It is essential for the optimal function of numerous enzymes that are involved in mitochondrial energy metabolism (Wikipedia). Cardiolipin biosynthesis occurs mainly in the mitochondria, but there also exists an alternative synthesis route for CDP-diacylglycerol that takes place in the endoplasmic reticulum. This second route may supplement this pathway. All membrane-localized enzymes are coloured dark green in the image. First, dihydroxyacetone phosphate (or glycerone phosphate) from glycolysis is used by the cytosolic enzyme glycerol-3-phosphate dehydrogenase [NAD(+)] to synthesize sn-glycerol 3-phosphate. Second, the mitochondrial outer membrane enzyme glycerol-3-phosphate acyltransferase esterifies an acyl-group to the sn-1 position of sn-glycerol 3-phosphate to form 1-acyl-sn-glycerol 3-phosphate (lysophosphatidic acid or LPA). Third, the enzyme 1-acyl-sn-glycerol-3-phosphate acyltransferase converts LPA into phosphatidic acid (PA or 1,2-diacyl-sn-glycerol 3-phosphate) by esterifying an acyl-group to the sn-2 position of the glycerol backbone. PA is then transferred to the inner mitochondrial membrane to continue cardiolipin synthesis. Fourth, magnesium-dependent phosphatidate cytidylyltransferase catalyzes the conversion of PA into CDP-diacylglycerol. Fifth, CDP-diacylglycerol--glycerol-3-phosphate 3-phosphatidyltransferase synthesizes phosphatidylglycerophosphate (PGP). Sixth, phosphatidylglycerophosphatase and protein-tyrosine phosphatase dephosphorylates PGP to form phosphatidylglycerol (PG). Last, cardiolipin synthase catalyzes the synthesis of cardiolipin by transferring a phosphatidyl group from a second CDP-diacylglycerol to PG. It requires a divalent metal cation cofactor.

Reactions among these elements:
1. Dihydroxyacetone phosphate + NADH => Glycerol 3-phosphate + NAD; catalyst: Glycerol-3-phosphate dehydrogenase [NAD(+)], cytoplasmic (Gpd1)

Proteins:
Glycerol-3-phosphate dehydrogenase [NAD(+)], cytoplasmic (Gpd1, P13707); Glycerol-3-phosphate dehydrogenase [NAD(+)], cytoplasmic (Gpd1, Q5DTS5); 1-Acyl-sn-glycerol-3-phosphate acyltransferase epsilon (Agpat5, Q9D1E8); 1-acyl-sn-glycerol-3-phosphate acyltransferase epsilon (Agpat5, Q8CGN6); Phosphatidate cytidylyltransferase 2 (Cds2, Q99L43); Phosphatidate cytidylyltransferase 2 (Cds2, Q6NSU1); CDP-diacylglycerol--glycerol-3-phosphate 3-phosphatidyltransferase, mitochondrial (Pgs1, Q8BHF7); CDP-diacylglycerol--glycerol-3-phosphate 3-phosphatidyltransferase, mitochondrial (Pgs1, Q8R4R7); Phosphatidylglycerophosphatase and protein-tyrosine phosphatase 1 (Ptpmt1, Q66GT5); Phosphatidylglycerophosphatase and protein-tyrosine phosphatase 1 (Ptpmt1, Q9D622); Glycerol-3-phosphate acyltransferase; Cardiolipin synthase

Genes in the diagram:
Gpam, Crls1

Metabolites:
Coenzyme A; Cytidine monophosphate; Cytidine triphosphate; Dihydroxyacetone phosphate; Eicosatrienoyl-CoA; Glycerol 3-phosphate; Hydrogen Ion; NAD; NADH; PG(16:0/16:0); Phosphate; Pyrophosphate; Tetradecanoyl-CoA ; Water

References:
PMID 3027100, PMID 3755721, PMID 3015943, PMID 1721057, PMID 16682971, PMID 16141072